A KEGG organism pathway
Organism: Rhodococcus opacus B4 (Prokaryotes > Bacteria > Actinomycetota > Rhodococcus)
The steps and any description are KEGG's general ones. This genome's genes are matched to them by orthology.

Reaction sequence 1 (genes listed for only part of it):
(1) Tetrahydrofolate <=> 5,10-Methylenetetrahydrofolate. 5,10-Methylenetetrahydrofolate + Glycine + H2O <=> Tetrahydrofolate + L-Serine (R00945, EC 2.1.2.1). Catalysed by glycine hydroxymethyltransferase: glyA (ROP_26570), glyA (ROP_59210), ROP_23460, glyA (ROP_14970).
(2) 5,10-Methylenetetrahydrofolate <=> 5,10-Methenyltetrahydrofolate. 5,10-Methylenetetrahydrofolate + NADP+ <=> 5,10-Methenyltetrahydrofolate + NADPH (R01220, EC 1.5.1.5). Catalysed by methylenetetrahydrofolate dehydrogenase (NADP+) / methenyltetrahydrofolate cyclohydrolase: folD (ROP_62930), folD (ROP_14940).
(3) 5,10-Methenyltetrahydrofolate <=> 10-Formyltetrahydrofolate. 5,10-Methenyltetrahydrofolate + H2O <=> 10-Formyltetrahydrofolate + H+ (R01655, EC 3.5.4.9). Catalysed by methylenetetrahydrofolate dehydrogenase (NADP+) / methenyltetrahydrofolate cyclohydrolase: folD; methenyltetrahydrofolate cyclohydrolase: ROP_14930.
(4) 10-Formyltetrahydrofolate <=> Tetrahydrofolate. Reaction R00943. No gene is listed for this step.

Further reactions:
* 5-Methyltetrahydrofolate <=> Tetrahydrofolate. 5-Methyltetrahydrofolate + L-Homocysteine <=> Tetrahydrofolate + L-Methionine (R00946, EC 2.1.1.13). Catalysed by 5-methyltetrahydrofolate--homocysteine methyltransferase: metH (ROP_05970).
* Tetrahydrofolate <=> 5,10-Methylenetetrahydrofolate. [Protein]-S8-aminomethyldihydrolipoyllysine + Tetrahydrofolate <=> Dihydrolipoylprotein + 5,10-Methylenetetrahydrofolate + Ammonia (R04125, EC 2.1.2.10). Catalysed by glycine cleavage system T protein (aminomethyltransferase): gcvT (ROP_26550), gcvT (ROP_08750).
* 5,10-Methylenetetrahydrofolate <=> Dihydrofolate. dUMP + 5,10-Methylenetetrahydrofolate <=> Dihydrofolate + dTMP (R02101, EC 2.1.1.45). Catalysed by thymidylate synthase: thyA (ROP_19620).
* Dihydrofolate <=> Tetrahydrofolate. Tetrahydrofolate + NAD+ <=> Dihydrofolate + NADH + H+ (R00936, EC 1.5.1.3). Catalysed by dihydrofolate reductase: folA (ROP_19630).
* Dihydrofolate <=> Tetrahydrofolate. Tetrahydrofolate + NADP+ <=> Dihydrofolate + NADPH + H+ (R00939, EC 1.5.1.3). Catalysed by dihydrofolate reductase: folA.
* 5,10-Methylenetetrahydrofolate <=> Tetrahydrofolate. 5,10-Methylenetetrahydrofolate + dUMP + NADPH + H+ <=> Tetrahydrofolate + dTMP + NADP+ (R06613, EC 2.1.1.148). Catalysed by thymidylate synthase (FAD): thyX (ROP_67320).
* 5,10-Methylenetetrahydrofolate => 5-Methyltetrahydrofolate. 5-Methyltetrahydrofolate + NAD+ <=> 5,10-Methylenetetrahydrofolate + NADH + H+ (R07168, EC 1.5.1.54). Catalysed by methylenetetrahydrofolate reductase (NADH): metF (ROP_08330).
* 5,10-Methenyltetrahydrofolate => Folinic acid. Folinic acid <=> 5,10-Methenyltetrahydrofolate + H2O (R02300, EC 2.1.2.10). Catalysed by glycine cleavage system T protein (aminomethyltransferase): gcvT.
* Folinic acid => 5,10-Methenyltetrahydrofolate. ATP + Folinic acid + H+ <=> ADP + Orthophosphate + 5,10-Methenyltetrahydrofolate (R02301, EC 6.3.3.2). Catalysed by 5-formyltetrahydrofolate cyclo-ligase: ROP_56960.
* 5,10-Methenyltetrahydrofolate => Tetrahydrofolate. 5'-Phosphoribosylglycinamide + 5,10-Methenyltetrahydrofolate + H2O <=> 5'-Phosphoribosyl-N-formylglycinamide + Tetrahydrofolate (R04326, EC 2.1.2.2). Catalysed by phosphoribosylglycinamide formyltransferase 1: purN (ROP_56470).
* 10-Formyltetrahydrofolate => Tetrahydrofolate. 10-Formyltetrahydrofolate + H2O <=> Formate + Tetrahydrofolate (R00944, EC 3.5.1.10). Catalysed by formyltetrahydrofolate deformylase: purU (ROP_17670), purU (ROP_14950).
* 10-Formyltetrahydrofolate => Tetrahydrofolate. L-Methionyl-tRNA + 10-Formyltetrahydrofolate <=> Tetrahydrofolate + N-Formylmethionyl-tRNA (R03940, EC 2.1.2.9). Catalysed by methionyl-tRNA formyltransferase: ROP_48100, fmt (ROP_69440).
* 10-Formyltetrahydrofolate <=> Tetrahydrofolate. 10-Formyltetrahydrofolate + 5'-Phosphoribosylglycinamide <=> Tetrahydrofolate + 5'-Phosphoribosyl-N-formylglycinamide (R04325, EC 2.1.2.2). Catalysed by phosphoribosylglycinamide formyltransferase 1: purN.
* 10-Formyltetrahydrofolate <=> Tetrahydrofolate. 10-Formyltetrahydrofolate + 1-(5'-Phosphoribosyl)-5-amino-4-imidazolecarboxamide <=> Tetrahydrofolate + 1-(5'-Phosphoribosyl)-5-formamido-4-imidazolecarboxamide (R04560, EC 2.1.2.3). Catalysed by phosphoribosylaminoimidazolecarboxamide formyltransferase / IMP cyclohydrolase: purH (ROP_56480).
* Folate => Tetrahydrofolate. Tetrahydrofolate + 2 NAD+ <=> Folate + 2 NADH + 2 H+ (R00937, EC 1.5.1.3). Catalysed by dihydrofolate reductase: folA.
* Folate => Tetrahydrofolate. Tetrahydrofolate + 2 NADP+ <=> Folate + 2 NADPH + 2 H+ (R00940, EC 1.5.1.3). Catalysed by dihydrofolate reductase: folA.
* Folate <=> Dihydrofolate. Dihydrofolate + NAD+ <=> Folate + NADH + H+ (R02235, EC 1.5.1.3). Catalysed by dihydrofolate reductase: folA.
* Folate <=> Dihydrofolate. Dihydrofolate + NADP+ <=> Folate + NADPH + H+ (R02236, EC 1.5.1.3). Catalysed by dihydrofolate reductase: folA.

This pathway is One carbon pool by folate - Rhodococcus opacus B4.
KEGG pathway rop00670
Class: Metabolism > Metabolism of cofactors and vitamins

Modules complete in this genome:
* Tetrahydrofolate biosynthesis, GTP => THF (M00126)
* Methionine degradation (M00035)
* Cysteine biosynthesis, homocysteine + serine => cysteine (M00338)
* Betaine biosynthesis, choline => betaine (M00555)
* Glycine cleavage system (M00621)
